Cardiolipin Biosynthesis CL(16:0/22:5(4Z,7Z,10Z,13Z,16Z)/22:5(7Z,10Z,13Z,16Z,19Z)/18:0) (SMP0027387, PW028264)

Organism: Homo sapiens
Category: Metabolite Pathway / Metabolic

Description
Cardiolipin (CL) is an important component of the inner mitochondrial membrane where it constitutes about 20% of the total lipid composition. It is essential for the optimal function of numerous enzymes that are involved in mitochondrial energy metabolism. (Wikipedia) Cardiolipin biosynthesis occurs mainly in the mitochondria, but there also exists an alternative synthesis route for CDP-diacylglycerol that takes place in the endoplasmic reticulum. This second route may supplement this pathway. All membrane-localized enzymes are coloured dark green in the image. First, dihydroxyacetone phosphate (or glycerone phosphate) from glycolysis is used by the cytosolic enzyme glycerol-3-phosphate dehydrogenase [NAD(+)] to synthesize sn-glycerol 3-phosphate. Second, the mitochondrial outer membrane enzyme glycerol-3-phosphate acyltransferase esterifies an acyl-group to the sn-1 position of sn-glycerol 3-phosphate to form 1-acyl-sn-glycerol 3-phosphate (lysophosphatidic acid or LPA). Third, the enzyme 1-acyl-sn-glycerol-3-phosphate acyltransferase converts LPA into phosphatidic acid (PA or 1,2-diacyl-sn-glycerol 3-phosphate) by esterifying an acyl-group to the sn-2 position of the glycerol backbone. PA is then transferred to the inner mitochondrial membrane to continue cardiolipin synthesis. Fourth, magnesium-dependent phosphatidate cytidylyltransferase catalyzes the conversion of PA into CDP-diacylglycerol. Fifth, CDP-diacylglycerol--glycerol-3-phosphate 3-phosphatidyltransferase synthesizes phosphatidylglycerophosphate (PGP). Sixth, phosphatidylglycerophosphatase and protein-tyrosine phosphatase dephosphorylates PGP to form phosphatidylglycerol (PG). Last, cardiolipin synthase catalyzes the synthesis of cardiolipin by transferring a phosphatidyl group from a second CDP-diacylglycerol to PG. It requires a divalent metal cation cofactor.

Proteins
Phosphatidate cytidylyltransferase 2 (CDS2, O95674); Cardiolipin synthase (CRLS1, Q9UJA2); CDP-diacylglycerol--glycerol-3-phosphate 3-phosphatidyltransferase, mitochondrial (PGS1, Q32NB8); Glycerol-3-phosphate acyltransferase 1, mitochondrial (GPAM, Q9HCL2); Glycerol-3-phosphate dehydrogenase [NAD(+)], cytoplasmic (GPD1, P21695); Phosphatidylglycerophosphatase and protein-tyrosine phosphatase 1 (PTPMT1, Q8WUK0); 1-acyl-sn-glycerol-3-phosphate acyltransferase epsilon (AGPAT5, Q9NUQ2)

Metabolites
CDP-DG(16:0/22:5(4Z,7Z,10Z,13Z,16Z)); CDP-DG(22:5(7Z,10Z,13Z,16Z,19Z)/18:0); CL(16:0/22:5(4Z,7Z,10Z,13Z,16Z)/22:5(7Z,10Z,13Z,16Z,19Z)/18:0); Coenzyme A; Cytidine monophosphate; Cytidine triphosphate; Dihydroxyacetone phosphate; Glycerol 3-phosphate; Hydrogen Ion; LPA(16:0/0:0); NAD; NADH; Osbondoyl-CoA; PA(16:0/22:5(4Z,7Z,10Z,13Z,16Z)); PG(16:0/22:5(4Z,7Z,10Z,13Z,16Z)); PGP(16:0/22:5(4Z,7Z,10Z,13Z,16Z)); Palmityl-CoA; Phosphate; Pyrophosphate; Water

Reactions and transport
1. NADH + Dihydroxyacetone phosphate + Hydrogen Ion => NAD + Glycerol 3-phosphate; catalysed by Glycerol-3-phosphate dehydrogenase [NAD(+)], cytoplasmic (GPD1)
2. Palmityl-CoA + Glycerol 3-phosphate => Coenzyme A + LPA(16:0/0:0); catalysed by Glycerol-3-phosphate acyltransferase 1, mitochondrial (GPAM)
3. Osbondoyl-CoA + LPA(16:0/0:0) => Coenzyme A + PA(16:0/22:5(4Z,7Z,10Z,13Z,16Z)); catalysed by 1-acyl-sn-glycerol-3-phosphate acyltransferase epsilon (AGPAT5)
4. PA(16:0/22:5(4Z,7Z,10Z,13Z,16Z)) + Cytidine triphosphate => CDP-DG(16:0/22:5(4Z,7Z,10Z,13Z,16Z)) + Pyrophosphate; catalysed by Phosphatidate cytidylyltransferase 2 (CDS2); EC 2.7.7.41
5. CDP-DG(16:0/22:5(4Z,7Z,10Z,13Z,16Z)) + Glycerol 3-phosphate => Cytidine monophosphate + PGP(16:0/22:5(4Z,7Z,10Z,13Z,16Z)); catalysed by CDP-diacylglycerol--glycerol-3-phosphate 3-phosphatidyltransferase, mitochondrial (PGS1); EC 2.7.8.5
6. Water + PGP(16:0/22:5(4Z,7Z,10Z,13Z,16Z)) => PG(16:0/22:5(4Z,7Z,10Z,13Z,16Z)) + Phosphate; catalysed by Phosphatidylglycerophosphatase and protein-tyrosine phosphatase 1 (PTPMT1)
7. CDP-DG(22:5(7Z,10Z,13Z,16Z,19Z)/18:0) + PG(16:0/22:5(4Z,7Z,10Z,13Z,16Z)) => Cytidine monophosphate + CL(16:0/22:5(4Z,7Z,10Z,13Z,16Z)/22:5(7Z,10Z,13Z,16Z,19Z)/18:0); catalysed by Cardiolipin synthase (CRLS1)

Linked pathways
Glycolysis via Dihydroxyacetone phosphate

References
PMID 16678169, PMID 21173190, PMID 22409430, PMID 18238778, PMID 16460752, PMID 24549054, PMID 7772607, PMID 14702039, PMID 17974005